# Fructose and mannose metabolism - Streptomyces sp. 769
KEGG pathway stre00051
Organism: Streptomyces sp. 769 (Prokaryotes > Bacteria > Actinomycetota > Streptomyces)
Projected from a reference pathway through KEGG orthologs, so not all of it need apply to this organism.
Class: Metabolism > Carbohydrate metabolism

GDP-Man biosynthesis, Fru-6P => GDP-Man (module M01000, complete in this genome)
1. D-Fructose 6-phosphate <=> D-Mannose 6-phosphate. D-Mannose 6-phosphate <=> D-Fructose 6-phosphate (R00772, EC 5.3.1.8). Catalysed by mannose-6-phosphate isomerase: GZL_05436.
2. D-Mannose 6-phosphate <=> D-Mannose 1-phosphate (R01818, EC 5.4.2.8). Catalysed by phosphomannomutase: GZL_03764, GZL_05433; mannose-1-phosphate guanylyltransferase / phosphomannomutase: GZL_07474.
3. D-Mannose 1-phosphate => GDP-mannose. GTP + D-Mannose 1-phosphate <=> Diphosphate + GDP-mannose (R00885, EC 2.7.7.13). Catalysed by mannose-1-phosphate guanylyltransferase: GZL_05422; mannose-1-phosphate guanylyltransferase / phosphomannomutase: GZL_07474.

Further reactions
GDP-mannose => GDP-4-dehydro-6-deoxy-D-mannose. GDP-mannose <=> GDP-4-dehydro-6-deoxy-D-mannose + H2O (R00888, EC 4.2.1.47). Catalysed by GDPmannose 4,6-dehydratase: GZL_09201, GZL_00802.
D-Fructose => D-Fructose 6-phosphate. ATP + D-Fructose <=> ADP + D-Fructose 6-phosphate (R00760, EC 2.7.1.4). Catalysed by fructokinase: GZL_06577.
D-Fructose 6-phosphate => D-Fructose 1,6-bisphosphate. ATP + D-Fructose 6-phosphate <=> ADP + D-Fructose 1,6-bisphosphate (R00756, EC 2.7.1.11). Catalysed by ATP-dependent phosphofructokinase / diphosphate-dependent phosphofructokinase: GZL_01316, GZL_03324, GZL_06397.
D-Fructose 1,6-bisphosphate => D-Fructose 6-phosphate. D-Fructose 1,6-bisphosphate + H2O <=> D-Fructose 6-phosphate + Orthophosphate (R00762, EC 3.1.3.11). Catalysed by fructose-1,6-bisphosphatase II: GZL_03623.
D-Fructose 6-phosphate <=> D-Fructose 1,6-bisphosphate. Diphosphate + D-Fructose 6-phosphate <=> Orthophosphate + D-Fructose 1,6-bisphosphate (R00764, EC 2.7.1.90). Catalysed by ATP-dependent phosphofructokinase / diphosphate-dependent phosphofructokinase: GZL_01316, GZL_03324, GZL_06397.
D-Fructose 1,6-bisphosphate <=> D-Glyceraldehyde 3-phosphate. D-Fructose 1,6-bisphosphate <=> Glycerone phosphate + D-Glyceraldehyde 3-phosphate (R01068, EC 4.1.2.13). Catalysed by fructose-bisphosphate aldolase, class II: GZL_04844, GZL_02036.
D-Glyceraldehyde 3-phosphate <=> Glycerone phosphate (R01015, EC 5.3.1.1). Catalysed by triosephosphate isomerase (TIM): GZL_06591.
D-Fructose 1-phosphate <=> Glycerone phosphate + D-Glyceraldehyde (R02568, EC 4.1.2.13). Catalysed by fructose-bisphosphate aldolase, class II: GZL_04844, GZL_02036.
D-Fructose 1-phosphate => D-Fructose 1,6-bisphosphate. ATP + D-Fructose 1-phosphate <=> ADP + D-Fructose 1,6-bisphosphate (R13203, EC 2.7.1.56). Catalysed by 1-phosphofructokinase: GZL_05223.
D-Fructose => D-Fructose 1-phosphate. Protein N(pi)-phospho-L-histidine + D-Fructose <=> Protein histidine + D-Fructose 1-phosphate (R03232, EC 2.7.1.202). Catalysed by fructose PTS system EIIBC or EIIC component: GZL_05224.
GDP-mannose => GDP-D-mannuronate. GDP-mannose + H2O + 2 NAD+ <=> GDP-D-mannuronate + 2 NADH + 2 H+ (R00880, EC 1.1.1.132). Catalysed by GDP-mannose 6-dehydrogenase: GZL_08291.
L-Fuculose 1-phosphate => (S)-Lactaldehyde + Glycerone phosphate. L-Fuculose 1-phosphate <=> Glycerone phosphate + (S)-Lactaldehyde (R02262, EC 4.1.2.17). Catalysed by L-fuculose-phosphate aldolase: GZL_06659, GZL_00325.
D-Allose 6-phosphate <=> D-Allulose 6-phosphate (R09030, EC 5.3.1.6). Catalysed by ribose 5-phosphate isomerase B: GZL_05781.
L-Fucose => L-Fucono-1,5-lactone. L-Fucose + NAD+ <=> L-Fucono-1,5-lactone + NADH + H+ (R08926, EC 1.1.1.122). Catalysed by D-threo-aldose 1-dehydrogenase: GZL_09088, GZL_07001.
L-Fucono-1,5-lactone => L-Fuconate. L-Fucono-1,5-lactone + H2O <=> L-Fuconate (R10689, EC 3.1.1.120). Catalysed by L-fucono-1,5-lactonase: GZL_07002.
L-Fuconate => 2-Dehydro-3-deoxy-L-fuconate. L-Fuconate <=> 2-Dehydro-3-deoxy-L-fuconate + H2O (R03688, EC 4.2.1.68). Catalysed by L-fuconate dehydratase: GZL_06996.
D-Mannitol 1-phosphate <=> Mannitol. D-Mannitol 1-phosphate + H2O <=> Mannitol + Orthophosphate (R02167, EC 3.1.3.22). Catalysed by mannitol-1-/sugar-/sorbitol-6-phosphatase: GZL_06153, GZL_02397.

Modules complete in this genome
GDP-Man biosynthesis, Fru-6P => GDP-Man (M01000)
